NAD Metabolism in Parabacteroides goldsteinii DSM 19448 WAL 12034
Subsystem of EMBL GEMs Parabacteroides goldsteinii DSM 19448 WAL 12034, a genome-scale metabolic model of Parabacteroides goldsteinii DSM 19448 WAL 12034. It holds 5 reactions and 3 genes.
The model file names no subsystems; reactions are grouped by the subsystem or pathway that their identifiers have in BiGG, VMH, KEGG or MetaCyc, so a group may be only a fragment of its pathway.

1. Nicotinate-mononucleotide adenylyltransferase (NADS2), EC 6.3.5.1
   ATP + Deamino-NAD+ + L-Glutamine + H2O => AMP + L-Glutamate + H+ + NAD+ + Diphosphate  (cytosol)
   Genes: WP_046147447.1

2. Nicotinamide ribonucleotide phosphohydrolase (NMNHYD), EC 3.1.3.5
   H2O + NMN => Phosphate + N Ribosylnicotinamide C11H15N2O5  (cytosol)
   Genes: WP_010803052.1

3. Purine nucleoside phosphorylase (PNP), EC 2.4.2.1
   Phosphate + N Ribosylnicotinamide C11H15N2O5 <=> H+ + Nicotinamide + Alpha-D-Ribose 1-phosphate  (cytosol)
   Genes: WP_046146858.1

4. Nucleotide phosphatase (NP1), EC 2.4.2.1
   H+ + Nicotinate + Alpha-D-Ribose 1-phosphate => Phosphate + Nicotinate D-ribonucleoside  (cytosol)
   Genes: WP_046146858.1

5. Nicotinate D-ribonucleotide synthase (ATP) (NICRNS), EC 2.7.1.173
   ATP + Nicotinate D-ribonucleoside => ADP + H+ + Nicotinate D-ribonucleotide  (cytosol)
   Genes: WP_010803052.1

Genes: WP_046147447.1, WP_010803052.1, WP_046146858.1